# Microbial metabolism in diverse environments - Paraburkholderia acidiphila (part 2 of 3)
KEGG pathway pacp01120
Organism: Paraburkholderia acidiphila (Prokaryotes > Bacteria > Betaproteobacteria > Paraburkholderia)
Derived from the reference map by orthology, which does not show that the pathway is active here.

[Further reactions]
  p-Tolualdehyde <=> Toluate. p-Tolualdehyde + NADP+ + H2O <=> Toluate + NADPH + H+ (R05289, EC 1.2.1.28). Catalysed by benzaldehyde dehydrogenase (NAD): FAZ97_25055.
  2-Methylbenzaldehyde <=> o-Toluate. 2-Methylbenzaldehyde + NADP+ + H2O <=> o-Toluate + NADPH + H+ (R05663, EC 1.2.1.28). Catalysed by benzaldehyde dehydrogenase (NAD): FAZ97_25055.
  3-Methylbenzaldehyde <=> m-Methylbenzoate. 3-Methylbenzaldehyde + NADP+ + H2O <=> m-Methylbenzoate + NADPH + H+ (R05664, EC 1.2.1.28). Catalysed by benzaldehyde dehydrogenase (NAD): FAZ97_25055.
  Acetate <=> Acetyl-CoA. ATP + Acetate + CoA <=> AMP + Diphosphate + Acetyl-CoA (R00235, EC 6.2.1.1). Catalysed by acetyl-CoA synthetase: acs (FAZ97_09005), FAZ97_14930.
  10-Formyltetrahydrofolate <=> 5,10-Methenyltetrahydrofolate. 5,10-Methenyltetrahydrofolate + H2O <=> 10-Formyltetrahydrofolate + H+ (R01655, EC 3.5.4.9). Catalysed by methylenetetrahydrofolate dehydrogenase (NADP+) / methenyltetrahydrofolate cyclohydrolase: folD (FAZ97_05585), folD (FAZ97_18290).
  5,10-Methenyltetrahydrofolate <=> 5,10-Methylenetetrahydrofolate. 5,10-Methylenetetrahydrofolate + NADP+ <=> 5,10-Methenyltetrahydrofolate + NADPH (R01220, EC 1.5.1.5). Catalysed by methylenetetrahydrofolate dehydrogenase (NADP+) / methenyltetrahydrofolate cyclohydrolase: folD.
  5,10-Methylenetetrahydrofolate <=> 5-Methyltetrahydrofolate. 5-Methyltetrahydrofolate + NAD+ <=> 5,10-Methylenetetrahydrofolate + NADH + H+ (R07168, EC 1.5.1.54). Catalysed by methylenetetrahydrofolate reductase (NADH): metF (FAZ97_13560).
  Maleic acid <=> Fumarate (R01087, EC 5.2.1.1). Catalysed by maleate isomerase: FAZ97_22630.
  (2R)-3-Sulfolactate <=> 3-Sulfopyruvate. (2R)-3-Sulfolactate + NAD+ <=> 3-Sulfopyruvate + NADH + H+ (R07136, EC 1.1.1.37). Catalysed by malate dehydrogenase: FAZ97_22375.
  D-Galactonate <=> 2-Dehydro-3-deoxy-D-galactonate. D-Galactonate <=> 2-Dehydro-3-deoxy-D-galactonate + H2O (R03033, EC 4.2.1.6). Catalysed by galactonate dehydratase: dgoD (FAZ97_11740), FAZ97_24685, FAZ97_30160.
  L-Aspartate <=> 4-Phospho-L-aspartate. ATP + L-Aspartate <=> ADP + 4-Phospho-L-aspartate (R00480, EC 2.7.2.4). Catalysed by aspartate kinase: FAZ97_06030.
  4-Phospho-L-aspartate <=> L-Aspartate 4-semialdehyde. L-Aspartate 4-semialdehyde + Orthophosphate + NADP+ <=> 4-Phospho-L-aspartate + NADPH + H+ (R02291, EC 1.2.1.11). Catalysed by aspartate-semialdehyde dehydrogenase: asd (FAZ97_22265).
  D-Altronate <=> 2-Dehydro-3-deoxy-D-gluconate. D-Altronate <=> 2-Dehydro-3-deoxy-D-gluconate + H2O (R01540, EC 4.2.1.7). Catalysed by altronate dehydratase large subunit: FAZ97_22550.
  2-Dehydro-3-deoxy-D-gluconate <=> 2-Dehydro-3-deoxy-6-phospho-D-gluconate. ATP + 2-Dehydro-3-deoxy-D-gluconate <=> ADP + 2-Dehydro-3-deoxy-6-phospho-D-gluconate (R01541, EC 2.7.1.45). Catalysed by 2-dehydro-3-deoxygluconokinase: FAZ97_06720, FAZ97_07415.
  3-Oxopropanoate <=> Acetyl-CoA. 3-Oxopropanoate + CoA + NAD+ <=> Acetyl-CoA + CO2 + NADH + H+ (R00705, EC 1.2.1.18, 1.2.1.27). Catalysed by malonate-semialdehyde dehydrogenase (acetylating) / methylmalonate-semialdehyde dehydrogenase: mmsA (FAZ97_14200), mmsA (FAZ97_17700), mmsA (FAZ97_27285), mmsA (FAZ97_30295).
  3-Oxopropanoate <=> Acetyl-CoA. 3-Oxopropanoate + CoA + NADP+ <=> Acetyl-CoA + CO2 + NADPH + H+ (R00706, EC 1.2.1.18). Catalysed by malonate-semialdehyde dehydrogenase (acetylating) / methylmalonate-semialdehyde dehydrogenase: mmsA.
  (S)-Malate <=> Pyruvate + CO2. (S)-Malate + NADP+ <=> Pyruvate + CO2 + NADPH + H+ (R00216, EC 1.1.1.40). Catalysed by malate dehydrogenase (oxaloacetate-decarboxylating)(NADP+): FAZ97_01860, FAZ97_13360, FAZ97_21225.
  Benzaldehyde <=> Benzoate. Benzaldehyde + NAD+ + H2O <=> Benzoate + NADH + H+ (R01419, EC 1.2.1.28). Catalysed by benzaldehyde dehydrogenase (NAD): FAZ97_25055.
  4,5-Dihydroxyphthalate <=> 3,4-Dihydroxybenzoate. 4,5-Dihydroxyphthalate <=> 3,4-Dihydroxybenzoate + CO2 (R01635, EC 4.1.1.55). Catalysed by 4,5-dihydroxyphthalate decarboxylase: FAZ97_21795.
  Acetaldehyde <=> Acetate. Acetaldehyde + NAD+ + H2O <=> Acetate + NADH + H+ (R00710, EC 1.2.1.3). Catalysed by aldehyde dehydrogenase (NAD+): FAZ97_03825, FAZ97_06575, FAZ97_09545, FAZ97_24735, FAZ97_24910, FAZ97_25175.
  Acetate <=> Acetyl-CoA. ATP + Acetate + CoA <=> ADP + Acetyl-CoA + Orthophosphate (R00229, EC 6.2.1.13). Catalysed by acetate---CoA ligase (ADP-forming): FAZ97_19780.
  Acetaldehyde <=> Acetate. Acetaldehyde + NADP+ + H2O <=> Acetate + NADPH + H+ (R00711, EC 1.2.1.-). Catalysed by aldehyde dehydrogenase: FAZ97_00080.
  Glycolaldehyde <=> Glycolate. Glycolaldehyde + NAD+ + H2O <=> Glycolate + NADH + H+ (R01333, EC 1.2.1.21). Catalysed by lactaldehyde dehydrogenase / glycolaldehyde dehydrogenase: aldA (FAZ97_24695), aldA (FAZ97_30170).
  Glycolate <=> Glyoxylate. Glycolate + NADP+ <=> Glyoxylate + NADPH + H+ (R00465, EC 1.1.1.79). Catalysed by glyoxylate/hydroxypyruvate/2-ketogluconate reductase: FAZ97_06730, FAZ97_09875; glyoxylate/hydroxypyruvate reductase: FAZ97_00930.
  Glycolate <=> Glyoxylate. Glycolate + Oxygen <=> Glyoxylate + Hydrogen peroxide (R00475, EC 1.1.3.15). Catalysed by glycolate dehydrogenase FAD-linked subunit: FAZ97_02335; glycolate dehydrogenase FAD-binding subunit: glcE (FAZ97_02330); glycolate dehydrogenase iron-sulfur subunit: glcF (FAZ97_02325).
  Glycolate <=> Glyoxylate. Glycolate + Acceptor <=> Glyoxylate + Reduced acceptor (R00476, EC 1.1.99.14). Catalysed by glycolate dehydrogenase FAD-linked subunit: FAZ97_02335; glycolate dehydrogenase FAD-binding subunit: glcE; glycolate dehydrogenase iron-sulfur subunit: glcF.
  Glycolate <=> Glyoxylate. Glycolate + NAD+ <=> Glyoxylate + NADH + H+ (R00717, EC 1.1.1.29). Catalysed by glycerate dehydrogenase: FAZ97_17875.
  Succinate + 2-Hydroxy-2,4-pentadienoate <=> 2-Hydroxy-6-oxonona-2,4-diene-1,9-dioate. 2-Hydroxy-2,4-pentadienoate + Succinate <=> 2-Hydroxy-6-oxonona-2,4-diene-1,9-dioate + H2O (R02603, EC 3.7.1.14). Catalysed by 2-hydroxy-6-oxonona-2,4-dienedioate hydrolase: FAZ97_22970.
  Succinate <=> Succinyl-CoA. Succinyl-CoA + Acetate <=> Acetyl-CoA + Succinate (R10343, EC 2.8.3.18). Catalysed by succinyl-CoA:acetate CoA-transferase: FAZ97_15930.
  Fumarate + Acetoacetate <=> 4-Fumarylacetoacetate. Acetoacetate + Fumarate <=> 4-Fumarylacetoacetate + H2O (R01364, EC 3.7.1.2). Catalysed by fumarylacetoacetase: fahA (FAZ97_02710), fahA (FAZ97_18160); fumarylacetoacetate (FAA) hydrolase: FAZ97_01035, FAZ97_18335.
  (S)-Malate <=> Glyoxylate. (S)-Malate + CoA <=> Acetyl-CoA + H2O + Glyoxylate (R00472, EC 2.3.3.9). Catalysed by malate synthase: FAZ97_06135.
  Pyruvate <=> Phosphoenolpyruvate. ATP + Pyruvate <=> ADP + Phosphoenolpyruvate (R00200, EC 2.7.1.40). Catalysed by pyruvate kinase: pyk (FAZ97_11595).
  Phosphoenolpyruvate <=> 3-Phosphonopyruvate (R00661, EC 5.4.2.9). Catalysed by phosphoenolpyruvate phosphomutase: aepX (FAZ97_15190).
  3-Phosphonopyruvate <=> Phosphonoacetaldehyde. 3-Phosphonopyruvate <=> Phosphonoacetaldehyde + CO2 (R04053, EC 4.1.1.82). Catalysed by phosphonopyruvate decarboxylase: aepY (FAZ97_15195).
  Phosphonoacetaldehyde <=> Acetaldehyde. Phosphonoacetaldehyde + H2O <=> Acetaldehyde + Orthophosphate (R00747, EC 3.11.1.1). Catalysed by phosphonoacetaldehyde hydrolase: FAZ97_07005.
  Pyruvate <=> Acetyl-CoA. Pyruvate + CoA + NAD+ <=> Acetyl-CoA + CO2 + NADH + H+ (R00209, EC 1.2.1.104). Catalysed by pyruvate dehydrogenase E1 component: aceE (FAZ97_05600); dihydrolipoyl dehydrogenase: lpdA (FAZ97_05610), lpdA (FAZ97_08200), FAZ97_26180; pyruvate dehydrogenase E2 component (dihydrolipoyllysine-residue acetyltransferase): aceF (FAZ97_05605), FAZ97_07585.
  Pyruvate + Succinate semialdehyde <=> 2,4-Dihydroxyhept-2-enedioate. Succinate semialdehyde + Pyruvate <=> 2,4-Dihydroxyhept-2-enedioate (R01647, EC 4.1.2.52). Catalysed by 4-hydroxy-2-oxoheptanedioate aldolase: hpaI (FAZ97_23315), FAZ97_34665.
  Succinate semialdehyde <=> Succinate. Succinate semialdehyde + NAD+ + H2O <=> Succinate + NADH + H+ (R00713, EC 1.2.1.16). Catalysed by succinate-semialdehyde dehydrogenase / glutarate-semialdehyde dehydrogenase: FAZ97_10815, gabD, FAZ97_20585, FAZ97_24640, FAZ97_25820.
  Succinate semialdehyde <=> Succinate. Succinate semialdehyde + NADP+ + H2O <=> Succinate + NADPH + H+ (R00714, EC 1.2.1.16, 1.2.1.79). Catalysed by succinate-semialdehyde dehydrogenase / glutarate-semialdehyde dehydrogenase: FAZ97_10815, gabD, FAZ97_20585, FAZ97_24640, FAZ97_25820.
  (S)-3-Hydroxybutanoyl-CoA <=> Acetoacetyl-CoA. (S)-3-Hydroxybutanoyl-CoA + NADP+ <=> Acetoacetyl-CoA + NADPH + H+ (R01976, EC 1.1.1.157). Catalysed by 3-hydroxybutyryl-CoA dehydrogenase: FAZ97_04690, FAZ97_05275, FAZ97_19630.
  4-Methylcatechol <=> 3-Methyl-cis,cis-hexadienedioate. 4-Methylcatechol + Oxygen <=> 3-Methyl-cis,cis-hexadienedioate (R05299, EC 1.13.11.1). Catalysed by catechol 1,2-dioxygenase: catA.
  3-Methyl-cis,cis-hexadienedioate <=> 3-Methylmuconolactone (R09229, EC 5.5.1.1). Catalysed by muconate cycloisomerase: FAZ97_31390.
  Oxaloacetate <=> Phosphoenolpyruvate. GTP + Oxaloacetate <=> GDP + Phosphoenolpyruvate + CO2 (R00431, EC 4.1.1.32). Catalysed by phosphoenolpyruvate carboxykinase (GTP): FAZ97_00120.
  Oxaloacetate <=> Phosphoenolpyruvate. ITP + Oxaloacetate <=> IDP + Phosphoenolpyruvate + CO2 (R00726, EC 4.1.1.32). Catalysed by phosphoenolpyruvate carboxykinase (GTP): FAZ97_00120.
  Adipyl-CoA <=> 5-Carboxy-2-pentenoyl-CoA. Adipyl-CoA + FAD <=> 5-Carboxy-2-pentenoyl-CoA + FADH2 (R06943, EC 1.3.99.-). Catalysed by acyl-CoA dehydrogenase: FAZ97_08360, FAZ97_08865.
  L-Glutamate <=> L-Glutamine. 2 L-Glutamate + NADP+ <=> L-Glutamine + 2-Oxoglutarate + NADPH + H+ (R00114, EC 1.4.1.13). Catalysed by glutamate synthase (NADPH) large chain: FAZ97_12905; glutamate synthase (NADPH) small chain: gltD.
  L-Glutamate <=> 2-Oxoglutarate. L-Glutamate + NAD+ + H2O <=> 2-Oxoglutarate + Ammonia + NADH + H+ (R00243, EC 1.4.1.2, 1.4.1.3). Catalysed by glutamate dehydrogenase (NAD(P)+): FAZ97_02030; glutamate dehydrogenase: FAZ97_27800.
  2-Oxoglutarate <=> Succinyl-CoA. 2-Oxoglutarate + CoA + NAD+ <=> Succinyl-CoA + CO2 + NADH + H+ (R08549, EC 1.2.1.105). Catalysed by 2-oxoglutarate dehydrogenase E1 component: FAZ97_08210; dihydrolipoyl dehydrogenase: lpdA, FAZ97_26180; 2-oxoglutarate dehydrogenase E2 component (dihydrolipoamide succinyltransferase): odhB (FAZ97_08205).
  4-Aminobutanoate <=> Succinate semialdehyde. 4-Aminobutanoate + 2-Oxoglutarate <=> Succinate semialdehyde + L-Glutamate (R01648, EC 2.6.1.19). Catalysed by 4-aminobutyrate aminotransferase: gabT (FAZ97_14495).
  L-Glutamate <=> L-Glutamyl-tRNA(Glu). tRNA(Glu) + L-Glutamate + ATP <=> L-Glutamyl-tRNA(Glu) + Diphosphate + AMP (R05578, EC 6.1.1.17). Catalysed by glutamyl-tRNA synthetase: FAZ97_06080.
  L-Glutamyl-tRNA(Glu) <=> (S)-4-Amino-5-oxopentanoate. L-Glutamyl-tRNA(Glu) + NADPH + H+ <=> (S)-4-Amino-5-oxopentanoate + tRNA(Glu) + NADP+ (R04109, EC 1.2.1.70). Catalysed by glutamyl-tRNA reductase: FAZ97_12605.
  (S)-4-Amino-5-oxopentanoate <=> 5-Aminolevulinate. 5-Aminolevulinate <=> (S)-4-Amino-5-oxopentanoate (R02272, EC 5.4.3.8). Catalysed by glutamate-1-semialdehyde 2,1-aminomutase: hemL (FAZ97_10755), FAZ97_23970.
  5-Aminolevulinate <=> Porphobilinogen. 2 5-Aminolevulinate <=> Porphobilinogen + 2 H2O (R00036, EC 4.2.1.24). Catalysed by porphobilinogen synthase: hemB (FAZ97_13015).
  Porphobilinogen <=> Hydroxymethylbilane. 4 Porphobilinogen + H2O <=> Hydroxymethylbilane + 4 Ammonia (R00084, EC 2.5.1.61). Catalysed by hydroxymethylbilane synthase: hemC (FAZ97_03800).
  Hydroxymethylbilane <=> Uroporphyrinogen III. Hydroxymethylbilane <=> Uroporphyrinogen III + H2O (R03165, EC 4.2.1.75). Catalysed by uroporphyrinogen III methyltransferase / synthase: hemDX (FAZ97_03805).
  Uroporphyrinogen III <=> Precorrin 2. 2 S-Adenosyl-L-methionine + Uroporphyrinogen III <=> 2 S-Adenosyl-L-homocysteine + Precorrin 2 (R03194, EC 2.1.1.107). Catalysed by uroporphyrin-III C-methyltransferase: cobA (FAZ97_03570), cobA (FAZ97_33000); uroporphyrinogen III methyltransferase / synthase: hemDX.
  Isocitrate <=> Glyoxylate. Isocitrate <=> Succinate + Glyoxylate (R00479, EC 4.1.3.1). Catalysed by isocitrate/methylisocitrate lyase: aceA, FAZ97_28380.
  3-Phospho-D-glycerate <=> 3-Phosphonooxypyruvate. 3-Phospho-D-glycerate + NAD+ <=> 3-Phosphonooxypyruvate + NADH + H+ (R01513, EC 1.1.1.95). Catalysed by D-3-phosphoglycerate dehydrogenase / 2-oxoglutarate reductase: FAZ97_00115.
  Glycerone phosphate <=> Methylglyoxal. Glycerone phosphate <=> Methylglyoxal + Orthophosphate (R01016, EC 4.2.3.3). Catalysed by methylglyoxal synthase: FAZ97_04370.
  D-Fructose 6-phosphate <=> D-Erythrose 4-phosphate. D-Fructose 6-phosphate + Orthophosphate <=> Acetyl phosphate + D-Erythrose 4-phosphate + H2O (R00761, EC 4.1.2.22). Catalysed by xylulose-5-phosphate/fructose-6-phosphate phosphoketolase: FAZ97_20105.
  D-Ribose 5-phosphate <=> 5-Phospho-alpha-D-ribose 1-diphosphate. ATP + D-Ribose 5-phosphate <=> AMP + 5-Phospho-alpha-D-ribose 1-diphosphate (R01049, EC 2.7.6.1). Catalysed by ribose-phosphate pyrophosphokinase: prs (FAZ97_01480).
  D-Lysine <=> 6-Amino-2-oxohexanoate. D-Lysine + 2-Oxo acid <=> 6-Amino-2-oxohexanoate + D-Amino acid (R02851, EC 2.6.1.21). Catalysed by D-alanine transaminase: FAZ97_01125.
  Delta1-Piperideine-2-carboxylate <=> L-Pipecolate. L-Pipecolate + NAD+ <=> Delta1-Piperideine-2-carboxylate + NADH + H+ (R02201, EC 1.5.1.1). Catalysed by 1-piperideine-2-carboxylate/1-pyrroline-2-carboxylate reductase [NAD(P)H]: FAZ97_20335.
  L-Serine <=> O-Acetyl-L-serine. L-Serine + Acetyl-CoA <=> O-Acetyl-L-serine + CoA (R00586, EC 2.3.1.30). Catalysed by serine O-acetyltransferase: cysE (FAZ97_05985), FAZ97_11880, FAZ97_17950.
  L-Serine <=> 5,10-Methylenetetrahydromethanopterin. L-Serine + 5,6,7,8-Tetrahydromethanopterin <=> 5,10-Methylenetetrahydromethanopterin + Glycine + H2O (R09099, EC 2.1.2.1). Catalysed by glycine hydroxymethyltransferase: FAZ97_11320, FAZ97_18765, FAZ97_30955.
  2-Phospho-D-glycerate <=> 3-Phospho-D-glycerate (R01518, EC 5.4.2.11). Catalysed by 2,3-bisphosphoglycerate-dependent phosphoglycerate mutase: gpmA (FAZ97_01255); 2,3-bisphosphoglycerate-dependent phosphoglycerate mutase: FAZ97_02120.
  alpha-D-Glucose 6-phosphate <=> beta-D-Fructose 6-phosphate (R02740, EC 5.3.1.9). Catalysed by glucose-6-phosphate isomerase: FAZ97_07200.
  Toluate <=> cis-1,2-Dihydroxy-4-methylcyclohexa-3,5-diene-1-carboxylate. Toluate + Oxygen + NADPH + H+ <=> cis-1,2-Dihydroxy-4-methylcyclohexa-3,5-diene-1-carboxylate + NADP+ (R05291, EC 1.14.12.-). Catalysed by benzoate/toluate 1,2-dioxygenase subunit alpha: FAZ97_31375; benzoate/toluate 1,2-dioxygenase subunit beta: benB; benzoate/toluate 1,2-dioxygenase reductase component: FAZ97_31365.
  cis-1,2-Dihydroxy-4-methylcyclohexa-3,5-diene-1-carboxylate <=> 4-Methylcatechol. cis-1,2-Dihydroxy-4-methylcyclohexa-3,5-diene-1-carboxylate + NADP+ <=> 4-Methylcatechol + CO2 + NADPH + H+ (R05293, EC 1.3.1.67). Catalysed by dihydroxycyclohexadiene carboxylate dehydrogenase: FAZ97_31360.
  Homogentisate <=> 4-Maleylacetoacetate. Homogentisate + Oxygen <=> 4-Maleylacetoacetate (R02519, EC 1.13.11.5). Catalysed by homogentisate 1,2-dioxygenase: FAZ97_02705, FAZ97_21760.
  4-Maleylacetoacetate <=> 4-Fumarylacetoacetate (R03181, EC 5.2.1.2). Catalysed by maleylacetoacetate isomerase: maiA (FAZ97_01440), maiA (FAZ97_33170).
  Benzene-1,2,4-triol <=> 2-Maleylacetate. Benzene-1,2,4-triol + Oxygen <=> 2-Maleylacetate (R03891, EC 1.13.11.37). Catalysed by hydroxyquinol 1,2-dioxygenase: FAZ97_24900, FAZ97_34765.
  Benzene-1,2,4-triol <=> 3-Hydroxy-cis,cis-muconate. Benzene-1,2,4-triol + Oxygen <=> 3-Hydroxy-cis,cis-muconate (R04061, EC 1.13.11.37). Catalysed by hydroxyquinol 1,2-dioxygenase: FAZ97_24900, FAZ97_34765.
  2,5-Dihydroxybenzoate <=> Maleylpyruvate. 2,5-Dihydroxybenzoate + Oxygen <=> Maleylpyruvate (R02656, EC 1.13.11.4). Catalysed by gentisate 1,2-dioxygenase: gtdA (FAZ97_33160).
  3-Fumarylpyruvate <=> Fumarate + Pyruvate. 3-Fumarylpyruvate + H2O <=> Fumarate + Pyruvate (R01085, EC 3.7.1.20, 3.7.1.5). Catalysed by acylpyruvate hydrolase: FAZ97_19165; fumarylpyruvate hydrolase: FAZ97_01435, FAZ97_33165.
  4-Hydroxybenzoate <=> Phenol. 4-Hydroxybenzoate <=> Phenol + CO2 (R01238, EC 4.1.1.61). Catalysed by flavin prenyltransferase: FAZ97_12625.
  3,4-Dihydroxybenzoate <=> 3-Carboxy-cis,cis-muconate. 3,4-Dihydroxybenzoate + Oxygen <=> 3-Carboxy-cis,cis-muconate (R01631, EC 1.13.11.3). Catalysed by protocatechuate 3,4-dioxygenase, alpha subunit: pcaG (FAZ97_17115); protocatechuate 3,4-dioxygenase, beta subunit: pcaH (FAZ97_17120).
  Formate <=> CO2. Formate + NAD+ <=> H+ + CO2 + NADH (R00519, EC 1.17.1.9). Catalysed by formate dehydrogenase major subunit: FAZ97_10325, fdnG (FAZ97_16595); formate dehydrogenase iron-sulfur subunit: FAZ97_10320, fdxH (FAZ97_16600); formate dehydrogenase subunit delta: FAZ97_10330; formate dehydrogenase subunit gamma: FAZ97_10315, FAZ97_16605.
  4-Hydroxybenzoate <=> 3,4-Dihydroxybenzoate. 4-Hydroxybenzoate + Oxygen + NADPH + H+ <=> 3,4-Dihydroxybenzoate + NADP+ + H2O (R01298, EC 1.14.13.2). Catalysed by p-hydroxybenzoate 3-monooxygenase: FAZ97_16535.
  Benzoyl-CoA <=> 2,3-Epoxy-2,3-dihydrobenzoyl-CoA. Benzoyl-CoA + NADPH + H+ + Oxygen <=> 2,3-Epoxy-2,3-dihydrobenzoyl-CoA + NADP+ + H2O (R09555, EC 1.14.13.208). Catalysed by benzoyl-CoA 2,3-epoxidase subunit A: boxA (FAZ97_21015); benzoyl-CoA 2,3-epoxidase subunit B: boxB (FAZ97_21020).
  4-Hydroxybenzoate <=> 4-Hydroxybenzoyl-CoA. 4-Hydroxybenzoyl-CoA + H2O <=> 4-Hydroxybenzoate + CoA (R01301, EC 3.1.2.23). Catalysed by 4-hydroxybenzoyl-CoA thioesterase: FAZ97_19945.
  Benzoate <=> Benzoyl-CoA. ATP + Benzoate + CoA <=> AMP + Diphosphate + Benzoyl-CoA (R01422, EC 6.2.1.25). Catalysed by benzoate-CoA ligase: FAZ97_21035.
  3-Hydroxybenzoate <=> 2,5-Dihydroxybenzoate. 3-Hydroxybenzoate + Oxygen + NADH + H+ <=> 2,5-Dihydroxybenzoate + NAD+ + H2O (R02589, EC 1.14.13.24). Catalysed by 3-hydroxybenzoate 6-monooxygenase: FAZ97_33175.
  Benzoate <=> (1R,6S)-1,6-Dihydroxycyclohexa-2,4-diene-1-carboxylate. Benzoate + NADPH + H+ + Oxygen <=> (1R,6S)-1,6-Dihydroxycyclohexa-2,4-diene-1-carboxylate + NADP+ (R05622, EC 1.14.12.10). Catalysed by benzoate/toluate 1,2-dioxygenase subunit alpha: FAZ97_31375; benzoate/toluate 1,2-dioxygenase subunit beta: benB; benzoate/toluate 1,2-dioxygenase reductase component: FAZ97_31365.
  Formaldehyde <=> Formate. Formaldehyde + NAD+ + H2O <=> Formate + NADH + H+ (R00604, EC 1.2.1.46). Catalysed by glutathione-independent formaldehyde dehydrogenase: fdhA (FAZ97_18755).
  Formaldehyde <=> S-(Hydroxymethyl)glutathione. Glutathione + Formaldehyde <=> S-(Hydroxymethyl)glutathione (R06982, EC 4.4.1.22). Catalysed by S-(hydroxymethyl)glutathione synthase: gfa (FAZ97_30990).
  S-(Hydroxymethyl)glutathione <=> S-Formylglutathione. S-(Hydroxymethyl)glutathione + NAD+ <=> S-Formylglutathione + NADH + H+ (R06983, EC 1.1.1.284). Catalysed by S-(hydroxymethyl)glutathione dehydrogenase / alcohol dehydrogenase: FAZ97_15600, FAZ97_18245, FAZ97_30995.
  S-Formylglutathione <=> Formate. S-Formylglutathione + H2O <=> Formate + Glutathione (R00527, EC 3.1.2.12). Catalysed by S-formylglutathione hydrolase: fghA (FAZ97_30985).
  Formaldehyde <=> 5,10-Methylenetetrahydromethanopterin. 5,6,7,8-Tetrahydromethanopterin + Formaldehyde <=> 5,10-Methylenetetrahydromethanopterin + H2O (R08058, EC 4.2.1.147). Catalysed by 5,6,7,8-tetrahydromethanopterin hydro-lyase: fae (FAZ97_24650).
  3-Hydroxybenzaldehyde <=> 3-Hydroxybenzoate. 3-Hydroxybenzaldehyde + NAD+ + H2O <=> 3-Hydroxybenzoate + NADH + H+ (R07667, EC 1.2.1.28). Catalysed by benzaldehyde dehydrogenase (NAD): FAZ97_25055.
  4-Cresol <=> 4-Hydroxybenzaldehyde. 4-Cresol + 4 Oxidized azurin + H2O <=> 4-Hydroxybenzaldehyde + 4 Reduced azurin + 4 H+ (R02675, EC 1.17.9.1). Catalysed by 4-cresol dehydrogenase (hydroxylating) flavoprotein subunit: FAZ97_08150.
  4-Hydroxybenzaldehyde <=> 4-Hydroxybenzoate. 4-Hydroxybenzaldehyde + NAD+ + H2O <=> 4-Hydroxybenzoate + NADH + H+ (R01293, EC 1.2.1.28). Catalysed by benzaldehyde dehydrogenase (NAD): FAZ97_25055.
  D-Gluconic acid <=> 6-Phospho-D-gluconate. ATP + D-Gluconic acid <=> ADP + 6-Phospho-D-gluconate (R01737, EC 2.7.1.12). Catalysed by gluconokinase: FAZ97_02010.
  D-Gluconic acid <=> 2-Keto-D-gluconic acid. D-Gluconic acid + NADP+ <=> 2-Keto-D-gluconic acid + NADPH + H+ (R01739, EC 1.1.1.215). Catalysed by glyoxylate/hydroxypyruvate/2-ketogluconate reductase: FAZ97_06730, FAZ97_09875.
  D-Gluconic acid <=> 2-Keto-D-gluconic acid. D-Gluconic acid + FAD <=> 2-Keto-D-gluconic acid + FADH2 (R01741, EC 1.1.99.3). Catalysed by gluconate 2-dehydrogenase alpha chain: FAZ97_16875, FAZ97_32520; gluconate 2-dehydrogenase gamma chain: FAZ97_16880, FAZ97_32515.
  2-Dehydro-3-deoxy-D-gluconate <=> (4S)-4,6-Dihydroxy-2,5-dioxohexanoate. 2-Dehydro-3-deoxy-D-gluconate + NAD+ <=> (4S)-4,6-Dihydroxy-2,5-dioxohexanoate + NADH + H+ (R01542, EC 1.1.1.127). Catalysed by 2-dehydro-3-deoxy-D-gluconate 5-dehydrogenase: kduD (FAZ97_20615), FAZ97_29975.
  L-Aspartate 4-semialdehyde <=> (2S,4S)-4-Hydroxy-2,3,4,5-tetrahydrodipicolinate. L-Aspartate 4-semialdehyde + Pyruvate <=> (2S,4S)-4-Hydroxy-2,3,4,5-tetrahydrodipicolinate + H2O (R10147, EC 4.3.3.7). Catalysed by 4-hydroxy-tetrahydrodipicolinate synthase: FAZ97_05820, dapA (FAZ97_15290), dapA (FAZ97_27545), FAZ97_29990, FAZ97_30960.
  2-Oxohept-3-enedioate <=> 2,4-Dihydroxyhept-2-enedioate. 2-Oxohept-3-enedioate + H2O <=> 2,4-Dihydroxyhept-2-enedioate (R04132, EC 4.2.1.-). Catalysed by 2-oxo-hept-3-ene-1,7-dioate hydratase: hpaH (FAZ97_23310).
  3-Hydroxypimeloyl-CoA <=> 3-Oxopimeloyl-CoA. 3-Hydroxypimeloyl-CoA + NAD+ <=> 3-Oxopimeloyl-CoA + NADH + H+ (R05305, EC 1.1.1.35). Catalysed by 3-hydroxyacyl-CoA dehydrogenase: FAZ97_07145, FAZ97_12010, FAZ97_15015, FAZ97_15640, FAZ97_26635.
  3-Oxopimeloyl-CoA <=> Glutaryl-CoA. 3-Oxopimeloyl-CoA + CoA <=> Glutaryl-CoA + Acetyl-CoA (R05586, EC 2.3.1.16). Catalysed by acetyl-CoA acyltransferase: FAZ97_07135, FAZ97_12005, FAZ97_15645, FAZ97_33285.
  Xanthine <=> Urate. Xanthine + NAD+ + H2O <=> Urate + NADH + H+ (R02103, EC 1.17.1.4). Catalysed by xanthine dehydrogenase YagR molybdenum-binding subunit: FAZ97_15235; xanthine dehydrogenase YagS FAD-binding subunit: FAZ97_15240; xanthine dehydrogenase small subunit: xdhA (FAZ97_02770), xdhA (FAZ97_10395); xanthine dehydrogenase large subunit: xdhB (FAZ97_02775), xdhB (FAZ97_10400); xanthine dehydrogenase YagT iron-sulfur-binding subunit: FAZ97_15245.
  5-Hydroxyisourate <=> 5-Hydroxy-2-oxo-4-ureido-2,5-dihydro-1H-imidazole-5-carboxylate. 5-Hydroxyisourate + H2O <=> 5-Hydroxy-2-oxo-4-ureido-2,5-dihydro-1H-imidazole-5-carboxylate (R06601, EC 3.5.2.17). Catalysed by 5-hydroxyisourate hydrolase: uraH (FAZ97_06520).
  (S)-Allantoin <=> Allantoate. (S)-Allantoin + H2O <=> Allantoate (R02425, EC 3.5.2.5). Catalysed by allantoinase: puuE (FAZ97_06495).
  Allantoate <=> (S)-Ureidoglycolate + Urea. Allantoate + H2O <=> (S)-Ureidoglycolate + Urea (R02422, EC 3.5.3.4). Catalysed by allantoicase: alc (FAZ97_01910), alc (FAZ97_06505).
  Urea <=> HCO3- + Ammonia. Urea + 2 H2O <=> HCO3- + 2 Ammonia (R13420, EC 3.5.1.5). Catalysed by urease subunit alpha: ureC (FAZ97_03435); urease subunit beta: FAZ97_03440; urease subunit gamma: ureA (FAZ97_03445).
  Ammonia <=> L-Glutamine. ATP + L-Glutamate + Ammonia <=> ADP + Orthophosphate + L-Glutamine (R00253, EC 6.3.1.2). Catalysed by glutamine synthetase: glnA (FAZ97_05515), FAZ97_23795.
  (S)-Allantoin <=> (R)(-)-Allantoin (R03925, EC 5.1.99.3). Catalysed by allantoin racemase: FAZ97_06490.
  Urate <=> 5-Hydroxyisourate. Urate + NADH + H+ + Oxygen <=> 5-Hydroxyisourate + NAD+ + H2O (R09514, EC 1.14.13.113). Catalysed by FAD-dependent urate hydroxylase: FAZ97_19390.
  Acrylic acid <=> Acrylamide. Acrylic acid + Ammonia <=> Acrylamide + H2O (R05551, EC 3.5.1.4). Catalysed by amidase: FAZ97_00550, FAZ97_15385, FAZ97_15460, FAZ97_18240, FAZ97_22430, FAZ97_25995, FAZ97_30035.
  Sulfate <=> Adenylyl sulfate. ADP + Sulfate <=> Orthophosphate + Adenylyl sulfate (R00530, EC 2.7.7.5). Catalysed by sulfate adenylyltransferase (ADP) / ATP adenylyltransferase: FAZ97_04965.
  Sulfite <=> Sulfate. Sulfite + Quinone + H2O <=> Sulfate + Hydroquinone (R11487, EC 1.8.5.6). Catalysed by sulfite dehydrogenase (quinone) subunit SoeA: FAZ97_21295; sulfite dehydrogenase (quinone) subunit SoeB: FAZ97_21290, FAZ97_21790; sulfite dehydrogenase (quinone) subunit SoeC: FAZ97_21285.
  O-Succinyl-L-homoserine + Hydrogen sulfide <=> L-Homocysteine + Succinate (R01288, EC 2.5.1.-). Catalysed by O-succinylhomoserine sulfhydrylase: FAZ97_22205.
  Hydrogen sulfide <=> Polysulfide. n Hydrogen sulfide + n Quinone <=> Polysulfide + n Hydroquinone (R10152, EC 1.8.5.4). Catalysed by sulfide:quinone oxidoreductase: FAZ97_02860.
  3-Oxoadipate <=> 2-Maleylacetate. 3-Oxoadipate + NAD+ <=> 2-Maleylacetate + NADH + H+ (R02988, EC 1.3.1.32). Catalysed by maleylacetate reductase: FAZ97_24905.
  3-Oxoadipate <=> 2-Maleylacetate. 3-Oxoadipate + NADP+ <=> 2-Maleylacetate + NADPH + H+ (R02989, EC 1.3.1.32). Catalysed by maleylacetate reductase: FAZ97_24905.
  3-Oxoadipate <=> 3-Oxoadipyl-CoA. Succinyl-CoA + 3-Oxoadipate <=> Succinate + 3-Oxoadipyl-CoA (R02990, EC 2.8.3.6). Catalysed by 3-oxoadipate CoA-transferase, alpha subunit: FAZ97_17965; 3-oxoadipate CoA-transferase, beta subunit: FAZ97_17970.
  Methanethiol <=> Hydrogen sulfide. Methanethiol + Oxygen + H2O <=> Hydrogen sulfide + Formaldehyde + Hydrogen peroxide (R01851, EC 1.8.3.4). Catalysed by methanethiol oxidase: FAZ97_20975.
  Anthranilate <=> Anthraniloyl-CoA. ATP + Anthranilate + CoA <=> AMP + Diphosphate + Anthraniloyl-CoA (R00982, EC 6.2.1.32). Catalysed by 2-aminobenzoate-CoA ligase: FAZ97_19915.
  Anthraniloyl-CoA <=> 2-Amino-5-oxocyclohex-1-enecarbonyl-CoA. Anthraniloyl-CoA + Oxygen + 2 NADH + 2 H+ <=> 2-Amino-5-oxocyclohex-1-enecarbonyl-CoA + H2O + 2 NAD+ (R03998, EC 1.14.13.40). Catalysed by anthraniloyl-CoA monooxygenase: FAZ97_19885.
  Anthraniloyl-CoA <=> 2-Amino-5-oxocyclohex-1-enecarbonyl-CoA. Anthraniloyl-CoA + Oxygen + 2 NADPH + 2 H+ <=> 2-Amino-5-oxocyclohex-1-enecarbonyl-CoA + H2O + 2 NADP+ (R03999, EC 1.14.13.40). Catalysed by anthraniloyl-CoA monooxygenase: FAZ97_19885.
  Thiosulfate <=> Sulfite. Thiosulfate + Cyanide ion <=> Sulfite + Thiocyanate (R01931, EC 2.8.1.1). Catalysed by thiosulfate/3-mercaptopyruvate sulfurtransferase: FAZ97_21975.
  Parapyruvate <=> Pyruvate. Parapyruvate <=> 2 Pyruvate (R00008, EC 4.1.3.17). Catalysed by 4-hydroxy-4-methyl-2-oxoglutarate aldolase: ligK (FAZ97_33680).
  D-Glucose 1-phosphate <=> UDP-glucose. UTP + D-Glucose 1-phosphate <=> Diphosphate + UDP-glucose (R00289, EC 2.7.7.9). Catalysed by UTP--glucose-1-phosphate uridylyltransferase: galU (FAZ97_05040), galU (FAZ97_14755), galU (FAZ97_20725).
  UDP-glucose <=> UDP-glucuronate. UDP-glucose + H2O + 2 NAD+ <=> UDP-glucuronate + 2 NADH + 2 H+ (R00286, EC 1.1.1.22). Catalysed by UDPglucose 6-dehydrogenase: FAZ97_10220, FAZ97_20805.
  4-Carboxy-4-hydroxy-2-oxoadipate <=> Pyruvate + Oxaloacetate. 4-Carboxy-4-hydroxy-2-oxoadipate <=> Oxaloacetate + Pyruvate (R00350, EC 4.1.3.17). Catalysed by 4-hydroxy-4-methyl-2-oxoglutarate aldolase: ligK.
  O-Phospho-L-serine <=> L-Serine. O-Phospho-L-serine + H2O <=> L-Serine + Orthophosphate (R00582, EC 3.1.3.3). Catalysed by phosphoserine phosphatase: serB (FAZ97_07395).
  (R)-Lactate <=> Pyruvate. (R)-Lactate + NAD+ <=> Pyruvate + NADH + H+ (R00704, EC 1.1.1.28). Catalysed by D-lactate dehydrogenase (quinone): FAZ97_20030; D-lactate dehydrogenase: FAZ97_30100.
  Ethanol <=> Acetaldehyde. Ethanol + NADP+ <=> Acetaldehyde + NADPH + H+ (R00746, EC 1.1.1.2). Catalysed by alcohol dehydrogenase (NADP+): FAZ97_16220.
  Ethanol <=> Acetaldehyde. Ethanol + NAD+ <=> Acetaldehyde + NADH + H+ (R00754, EC 1.1.1.1). Catalysed by alcohol dehydrogenase: FAZ97_15260; S-(hydroxymethyl)glutathione dehydrogenase / alcohol dehydrogenase: FAZ97_15600, FAZ97_18245, FAZ97_30995; alcohol dehydrogenase, propanol-preferring: adhP (FAZ97_17090), FAZ97_20100, FAZ97_20535.
  D-Fructose 1-phosphate <=> Glycerone phosphate. D-Fructose 1-phosphate <=> Glycerone phosphate + D-Glyceraldehyde (R02568, EC 4.1.2.13). Catalysed by fructose-bisphosphate aldolase, class I: FAZ97_19760; fructose-bisphosphate aldolase, class II: FAZ97_11590.
  D-Glucose 1-phosphate <=> alpha-D-Glucose. D-Glucose 1-phosphate + H2O <=> alpha-D-Glucose + Orthophosphate (R00947, EC 3.1.3.10). Catalysed by glucose-1-phosphatase: FAZ97_32075.
  alpha-D-Glucose <=> beta-D-Glucose (R01602, EC 5.1.3.3). Catalysed by aldose 1-epimerase: FAZ97_01820, FAZ97_05280, FAZ97_33505.
  D-Glucono-1,5-lactone <=> D-Gluconic acid. D-Glucono-1,5-lactone + H2O <=> D-Gluconic acid (R01519, EC 3.1.1.17). Catalysed by gluconolactonase: FAZ97_24475.
  beta-D-Glucose <=> beta-D-Glucose 6-phosphate. ATP + beta-D-Glucose <=> ADP + beta-D-Glucose 6-phosphate (R01600, EC 2.7.1.2). Catalysed by glucokinase: FAZ97_10740.
  beta-D-Glucose <=> beta-D-Glucose 6-phosphate. Polyphosphate + beta-D-Glucose <=> Polyphosphate + beta-D-Glucose 6-phosphate (R02187, EC 2.7.1.63). Catalysed by polyphosphate glucokinase: FAZ97_29585.
  alpha-D-Glucose <=> alpha-D-Glucose 6-phosphate. ATP + alpha-D-Glucose <=> ADP + alpha-D-Glucose 6-phosphate (R01786, EC 2.7.1.2). Catalysed by glucokinase: FAZ97_10740.
  alpha-D-Glucose <=> alpha-D-Glucose 6-phosphate. Polyphosphate + alpha-D-Glucose <=> Polyphosphate + alpha-D-Glucose 6-phosphate (R02189, EC 2.7.1.63). Catalysed by polyphosphate glucokinase: FAZ97_29585.
  D-Glucose 1-phosphate <=> alpha-D-Glucose 6-phosphate (R00959, EC 5.4.2.2). Catalysed by phosphomannomutase / phosphoglucomutase: FAZ97_03390.
  Butanal <=> Butanoyl-CoA. Butanal + CoA + NAD+ <=> Butanoyl-CoA + NADH + H+ (R01172, EC 1.2.1.10). Catalysed by acetaldehyde dehydrogenase: FAZ97_22985.
  myo-Inositol <=> 2,4,6/3,5-Pentahydroxycyclohexanone. myo-Inositol + NAD+ <=> 2,4,6/3,5-Pentahydroxycyclohexanone + NADH + H+ (R01183, EC 1.1.1.18). Catalysed by myo-inositol 2-dehydrogenase / D-chiro-inositol 1-dehydrogenase: iolG (FAZ97_05025), FAZ97_05030, FAZ97_32915.
  2,4,6/3,5-Pentahydroxycyclohexanone <=> 3D-3,5/4-Trihydroxycyclohexane-1,2-dione. 2,4,6/3,5-Pentahydroxycyclohexanone <=> 3D-3,5/4-Trihydroxycyclohexane-1,2-dione + H2O (R02782, EC 4.2.1.44). Catalysed by inosose dehydratase: iolE (FAZ97_04990).
  3D-3,5/4-Trihydroxycyclohexane-1,2-dione <=> 5-Deoxy-D-glucuronate. 3D-3,5/4-Trihydroxycyclohexane-1,2-dione + H2O <=> 5-Deoxy-D-glucuronate (R08603, EC 3.7.1.22). Catalysed by 3D-(3,5/4)-trihydroxycyclohexane-1,2-dione acylhydrolase (decyclizing): iolD (FAZ97_04995).
  5-Deoxy-D-glucuronate <=> 2-Deoxy-5-keto-D-gluconic acid (R08503, EC 5.3.1.30). Catalysed by 5-deoxy-glucuronate isomerase: iolB (FAZ97_04985).
  2-Deoxy-5-keto-D-gluconic acid <=> 2-Deoxy-5-keto-D-gluconic acid 6-phosphate. 2-Deoxy-5-keto-D-gluconic acid + ATP <=> 2-Deoxy-5-keto-D-gluconic acid 6-phosphate + ADP (R05661, EC 2.7.1.92). Catalysed by 5-dehydro-2-deoxygluconokinase: iolC (FAZ97_05000).
  Benzoyl phosphate <=> Benzoate. Benzoyl phosphate + H2O <=> Benzoate + Orthophosphate (R01421, EC 3.6.1.7). Catalysed by acylphosphatase: FAZ97_23665.
  Pyridoxine <=> Pyridoxal. Pyridoxine + NADP+ <=> Pyridoxal + NADPH + H+ (R01708, EC 1.1.1.65). Catalysed by pyridoxine 4-dehydrogenase: FAZ97_32135.
  Pyridoxamine <=> Pyridoxal. Pyridoxamine + H2O + Oxygen <=> Pyridoxal + Ammonia + Hydrogen peroxide (R01710, EC 1.4.3.5). Catalysed by pyridoxamine 5'-phosphate oxidase: pdxH (FAZ97_02605), FAZ97_27785.
  Pyridoxine <=> Pyridoxal. Pyridoxine + Oxygen <=> Pyridoxal + Hydrogen peroxide (R01711, EC 1.4.3.5). Catalysed by pyridoxamine 5'-phosphate oxidase: pdxH, FAZ97_27785.
